One subsystem of 487.517 (emmamglass/PATHGENN), a genome-scale metabolic model of Neisseria meningitidis: 18 reactions and 21 genes.
The model file names no subsystems; reactions are grouped by the subsystem or pathway that their identifiers have in BiGG, VMH, KEGG or MetaCyc, so a group may be only a fragment of its pathway.
The model names genes by KEGG entries, such as nmw:NMAA_1533. These are probably homologs, not this organism's own genes.

1. (S)-1-Pyrroline-5-Carboxylate:Nadp+ Oxidoreductase, EC 1.5.1.12
   NADP + 1-Pyrroline-5-carboxylate + 2 H2O <=> NADPH + L-Glutamate + H+  (cytosol)
   Genes: nmw:NMAA_1533

2. 1-Pyrroline-5-Carboxylate Dehydrogenase, EC 1.5.1.12
   NAD + 2 H2O + 1-Pyrroline-5-carboxylate <=> NADH + L-Glutamate + H+  (cytosol)
   Genes: nmw:NMAA_1533

3. 2-oxoglutarate-glutamate aminotransferase, EC 2.6.1.1
   L-Aspartate + 2-Oxoglutarate <=> Oxaloacetate + L-Glutamate  (cytosol)
   Genes: pmut:DPM13_18890 or nmw:NMAA_0383

4. Glutamate-Ammonia Ligase, EC 6.3.1.2
   ATP + NH3 + L-Glutamate => ADP + Phosphate + L-Glutamine + H+  (cytosol)
   Genes: nma:NMA2128 or ngk:NGK_1904

5. GLUN, EC 3.5.1.2, 3.5.1.38, 6.3.5.4
   H2O + L-Glutamine => NH3 + L-Glutamate  (cytosol)
   Genes: haxi:HAALTHF_04080n or nmw:NMAA_0293 or nmx:NMA510612_0672

6. Glutamate Dehydrogenase 2, EC 1.4.1.3, 1.4.1.4
   H2O + NADP + L-Glutamate <=> NADPH + NH3 + 2-Oxoglutarate + H+  (cytosol)
   Genes: nma:NMA1964

7. 2-Oxoglutaramate amidohydrolase, EC 3.5.1.-, 3.5.1.111, 3.5.1.3
   2-Oxoglutaramate + H2O <=> NH3 + 2-Oxoglutarate  (cytosol)
   Genes: hgn:E6W36_08880

8. L-Glutamate:NAD+ oxidoreductase (deaminating), EC 1.4.1.2, 1.4.1.3, 1.4.1.4
   H2O + NAD + L-Glutamate <=> NADH + NH3 + 2-Oxoglutarate + H+  (cytosol)
   Genes: nmw:NMAA_1182

9. ALT, EC 2.6.1.2
   2-Oxoglutarate + L-Alanine <=> Pyruvate + L-Glutamate  (cytosol)
   Genes: nmw:NMAA_1179

10. Glucosamine--Fructose-6-Phosphate Aminotransferase (Isomerizing), EC 2.6.1.16
   L-Glutamine + D-fructose-6-phosphate <=> D-Glucosamine phosphate + L-Glutamate  (cytosol)
   Genes: nmx:NMA510612_0300 or red:roselon_00100

11. 2-Oxosuccinamate amidohydrolase, EC 3.5.1.-, 3.5.1.3
   2-Oxosuccinamate + H2O <=> NH3 + Oxaloacetate  (cytosol)
   Genes: hgn:E6W36_08880

12. Succinate-Semialdehyde Dehydrogenase (Nad(P)+), EC 1.2.1.16, 1.2.1.79
   4-Oxobutanoate + H2O + NADP <=> NADPH + Succinate + 2 H+  (cytosol)
   Genes: nma:NMA1565 or nma:NMA1696

13. Succinate-semialdehyde dehydrogenase, EC 1.2.1.16, 1.2.1.24
   H2O + NAD + 4-Oxobutanoate <=> NADH + Succinate + 2 H+  (cytosol)
   Genes: nma:NMA1565 or nma:NMA1696

14. ASNN, EC 3.5.1.1, 3.5.1.38
   L-Asparagine + H2O => NH3 + L-Aspartate  (cytosol)
   Genes: nmx:NMA510612_2192

15. L-Aspartate ammonia-lyase, EC 3.5.1.38, 4.3.1.1
   L-Aspartate <=> NH3 + Fumarate  (cytosol)
   Genes: nmw:NMAA_0989

16. 2-(Nomega-L-arginino)succinate arginine-lyase (fumarate-forming), EC 4.3.2.1
   L-Argininosuccinate <=> L-Arginine + Fumarate  (cytosol)
   Genes: nma:NMA0847

17. L-ASPARTATE-OXIDASE-RXN, EC 1.4.3.16, 1.4.3.2
   H2O + O2 + L-Aspartate => NH3 + H2O2 + Oxaloacetate  (cytosol)
   Genes: nmw:NMAA_1538

18. ARGSS, EC 6.3.4.5
   ATP + L-Aspartate + Citrulline => PPi + AMP + 2 H+ + L-Argininosuccinate  (cytosol)
   Genes: nma:NMA0303

Genes: nmw:NMAA_1533, pmut:DPM13_18890, nmw:NMAA_0383, nma:NMA0847, haxi:HAALTHF_04080n, nmw:NMAA_0293, nmx:NMA510612_0672, nma:NMA2128, ngk:NGK_1904, nma:NMA1964, nma:NMA1565, nma:NMA1696, nmx:NMA510612_2192, nmx:NMA510612_0300, red:roselon_00100, nmw:NMAA_0989, hgn:E6W36_08880, nmw:NMAA_1182, nmw:NMAA_1179, nmw:NMAA_1538, nma:NMA0303

Subsystem: Alanine, aspartate and glutamate metabolism